Organism: Bos taurus
Category: Metabolic
Propagated by homology from PW040698

## Description
A triglyceride (TG, triacylglycerol, TAG, or triacylglyceride) is an ester derived from glycerol and three fatty acids. Triglycerides are the main constituents of body fat in humans and other animals, as well as vegetable fat. They are also present in the blood to enable the bidirectional transference of adipose fat and blood glucose from the liver, and are a major component of human skin oils. (Wikipedia) De novo biosynthesis of triglycerides is also known as the phosphatidic acid pathway, and it is mainly associated with the liver and adipose tissue. All membrane-localized enzymes are coloured dark green in the image. First, dihydroxyacetone phosphate (or glycerone phosphate) from glycolysis is used by the cytosolic enzyme glycerol-3-phosphate dehydrogenase [NAD(+)] to synthesize sn-glycerol 3-phosphate. Second, the mitochondrial outer membrane enzyme glycerol-3-phosphate acyltransferase esterifies an acyl-group to the sn-1 position of sn-glycerol 3-phosphate to form 1-acyl-sn-glycerol 3-phosphate (lysophosphatidic acid or LPA). The next three steps are localized to the endoplasmic reticulum membrane. The enzyme 1-acyl-sn-glycerol-3-phosphate acyltransferase converts LPA into phosphatidic acid (1,2-diacyl-sn-glycerol 3-phosphate) by esterifying an acyl-group to the sn-2 position of the glycerol backbone. Next, magnesium-dependent phosphatidate phosphatase catalyzes the conversion of phosphatidic acid into diacylglycerol. Last, the enzyme diacylglycerol O-acyltransferase synthesizes triacylglycerol from diacylglycerol and a fatty acyl-CoA.

## Proteins
Glycerol-3-phosphate dehydrogenase [NAD(+)], cytoplasmic (GPD1, Q5EA88)

## Metabolites
Anteisoheneicosanoyl-CoA; Coenzyme A; DG(i-19:0/i-22:0/0:0); Dihydroxyacetone phosphate; Glycerol 3-phosphate; Hydrogen Ion; Isodocosanoyl-CoA; Isononadecanoyl-CoA; LysoPA(i-19:0/0:0); NAD; NADH; PA(i-19:0/i-22:0); Phosphate; TG(i-19:0/i-22:0/a-21:0); Water

## Reactions among these elements
1. Dihydroxyacetone phosphate + NADH => Glycerol 3-phosphate + NAD; enzyme: Glycerol-3-phosphate dehydrogenase [NAD(+)], cytoplasmic (GPD1)
2. Isononadecanoyl-CoA + Glycerol 3-phosphate => Coenzyme A + LysoPA(i-19:0/0:0); enzyme: Glycerol-3-phosphate acyltransferase (GNPAT), glycerol-3-phosphate acyltransferase
3. LysoPA(i-19:0/0:0) + Isodocosanoyl-CoA => Coenzyme A + PA(i-19:0/i-22:0); enzyme: 1-Acyl-sn-glycerol-3-phosphate acyltransferase (AGPAT1)
4. PA(i-19:0/i-22:0) + Water => DG(i-19:0/i-22:0/0:0) + Phosphate; enzyme: Phosphatidate phosphatase
5. DG(i-19:0/i-22:0/0:0) + Anteisoheneicosanoyl-CoA => TG(i-19:0/i-22:0/a-21:0) + Coenzyme A; enzyme: Diacylglycerol O-acyltransferase

Pathway: De Novo Triacylglycerol Biosynthesis TG(i-19:0/i-22:0/a-21:0) (PW165428)